folate polyglutamylation in an organism or community that the file does not name
Subsystem of 0_base (AuReMe/MeneVal), a genome-scale metabolic model of an organism or community that the file does not name. It holds 3 reactions and 1 gene.
The model file names no subsystems; reactions are grouped by the subsystem or pathway that their identifiers have in BiGG, VMH, KEGG or MetaCyc, so a group may be only a fragment of its pathway.

1. FPGS
   a tetrahydrofolate + L-glutamate + ATP → ADP + a tetrahydrofolate + phosphate  (cytosol)
   Genes: c2860

2. FORMYLTHFGLUSYNTH-RXN
   an N10-formyltetrahydrofolate + L-glutamate + ATP → ADP + an N10-formyltetrahydrofolate + phosphate  (cytosol)
   Genes: c2860

3. RXN0-2921
   L-glutamate + a 5,10-methylenetetrahydrofolate + ATP → ADP + phosphate + a 5,10-methylenetetrahydrofolate  (cytosol)
   Genes: c2860